AGORA2 Helicobacter pylori CPY6261: Beta-alanine metabolism
Organism: Helicobacter pylori CPY6261
3 reactions and 4 genes.
Reactions are grouped by the subsystem they have in other AGORA2 strains.

1. Aminobutyraldehyde Dehydrogenase (ABUTD), EC 1.2.1.-, 1.2.1.19, 1.2.1.3
   4-Aminobutanal + Water + Nicotinamide adenine dinucleotide → 4-Aminobutanoate + 2 proton + Nicotinamide adenine dinucleotide - reduced  (cytoplasm)
   Genes: WP_000860963.1 or DV55_RS07625
   Rhea 19108; KEGG R02549; MetaNetX MNXR95191

2. Aspartate 1-Decarboxylase (ASP1DC), EC 4.1.1.11, 4.1.1.15
   L-aspartate + proton → beta-alanine + Carbon dioxide  (cytoplasm)
   Genes: 992019.3.1312.peg
   Rhea 19500; KEGG R00489; MetaNetX MNXR96077

3. beta-Alanyl-N(pai)-methyl-L-histidine hydrolase (BAMHH)
   Anserine + Water ⇌ 3-Methylhistidine + beta-alanine  (cytoplasm)
   Genes: DV55_RS05660

Genes: WP_000860963.1, DV55_RS07625, 992019.3.1312.peg, DV55_RS05660